One subsystem of Salmonella_consensus_build_1 - 99287 (wbryant/incognito), a genome-scale metabolic model of Salmonella enterica subsp. enterica serovar Typhimurium str. LT2: 14 reactions and 22 genes.

- H2O + Cys-Gly -> L-Cysteine + Glycine in the cytosol. alanyl aminopeptidase cys gly (EC 3.4.11.1, 3.4.11.2, 3.4.11.23), encoded by pepN or pepD or pepA or pepB.
- H2O + L-Cysteine -> Ammonium + Pyruvate + Hydrogen-sulfide in the cytosol. Cysteine Desulfhydrase (EC 4.4.1.1, 4.4.1.28, 4.4.1.8), encoded by metC.
- O-Acetyl-L-serine + Hydrogen-sulfide -> H + Acetate + L-Cysteine in the cytosol. cysteine synthase (EC 2.5.1.47, 2.5.1.65), encoded by cysK or cysM.
- H2O + L-Cysteine -> Ammonium + Pyruvate + Hydrogen-sulfide in the cytosol. L-cysteine desulfhydrase, no gene assigned.
- 2 H + 3-Sulfino-L-alanine -> L-Alanine + sulfur-dioxide in the cytosol. L cysteine sulfinic acid desulfurase (EC 4.1.1.12, 4.4.1.1), encoded by csdA.
- Hydrogen-cyanide + Mercaptopyruvate -> H + Pyruvate + Thiocyanate in the cytosol. 3 mercaptopyruvate sulfurtransferase (EC 2.8.1.2), encoded by sseA.
- H2O + ATP + GTP + Sulfate -> Phosphate + Diphosphate + GDP + Adenosine-5-phosphosulfate in the cytosol. Sulfate adenyltransferase (EC 2.7.7.4), encoded by cysN and cysD.
- ATP + Adenosine-5-phosphosulfate -> ADP + H + 3-Phosphoadenylyl-sulfate in the cytosol. adenylyl sulfate kinase (EC 2.7.1.25), encoded by cysC.
- 3-Phosphoadenylyl-sulfate + Reduced-thioredoxin -> Adenosine-3-5-bisphosphate + Sulfite + Oxidized-thioredoxin + 2 H in the cytosol. phosphoadenylyl sulfate reductase thioredoxin (EC 1.8.4.8), encoded by (cysH and trxC) or (cysH and trxA).
- H2O + Adenosine-3-5-bisphosphate -> Phosphate + AMP in the cytosol. 3 5 bisphosphate nucleotidase (EC 3.1.3.7, 3.1.3.97), no gene assigned.
- 5 H + 3 Nicotinamide-adenine-dinucleotide-phosphate--reduced + Sulfite -> Hydrogen-sulfide + 3 H2O + 3 Nicotinamide-adenine-dinucleotide-phosphate in the cytosol. sulfite reductase NADPH2, encoded by cysI and cysJ.
- 3-Phosphoadenylyl-sulfate + glutaredoxin-reduced -> Adenosine-3-5-bisphosphate + Sulfite + glutaredoxin-oxidized + 2 H in the cytosol. phosphoadenylyl sulfate reductase glutaredoxin (EC 1.8.4.8), encoded by (cysH and grxA) or (cysH and grxB) or (cysH and ydhD) or (cysH and grxC).
- Acetyl-CoA + L-Serine <-> Coenzyme-A + O-Acetyl-L-serine in the cytosol. serine O acetyltransferase (EC 2.3.1.30), encoded by cysE.
- 2 Reduced-glutathione + S-Sulfo-L-cysteine -> H + L-Cysteine + Sulfite + Oxidized-glutathione in the cytosol. S-sulfo-L-cysteine sulfite lyase, no gene assigned.

Genes: cysC, pepN, pepD, pepA, pepB, metC, cysK, cysM, csdA, sseA, cysH, trxC, trxA, grxA, grxB, ydhD, grxC, cysN, cysD, cysE, cysI, cysJ

Subsystem: Cysteine Metabolism